Propanoate metabolism in Lactobacillus crispatus
Subsystem of Lactobacillus crispatus strain C25 (Tjmoutinho/Lactobacillus), a genome-scale metabolic model of Lactobacillus crispatus. It holds 6 reactions and 9 genes.
The model file names no subsystems; reactions are grouped by the subsystem or pathway that their identifiers have in BiGG, VMH, KEGG or MetaCyc, so a group may be only a fragment of its pathway.

1. (S)-2-Methyl-3-oxopropanoyl-CoA:pyruvate carboxyltransferase (rxn00678_c), EC 2.1.3.1
   Pyruvate + D-methylmalonyl-CoA ⇌ Oxaloacetate + Propionyl-CoA  (cytosol)
   Genes: 47770__SBML_DOT,SBML_DOT__peg_._399

2. Malonyl-CoA:pyruvate carboxytransferase (rxn00258_c), EC 2.1.3.1
   Pyruvate + Malonyl-CoA ⇌ Acetyl-CoA + Oxaloacetate  (cytosol)
   Genes: 47770__SBML_DOT,SBML_DOT__peg_._399

3. propanoyl-CoA:phosphate propanoyltransferase (rxn00670_c), EC 2.3.1.-, 2.3.1.222, 2.3.1.8
   Phosphate + Propionyl-CoA ⇌ CoA + Propionyl phosphate  (cytosol)
   Genes: 47770__SBML_DOT,SBML_DOT__peg_._1278

4. ATP:propanoate phosphotransferase (rxn00985_c), EC 2.7.2.1, 2.7.2.15
   ATP + Propionate ⇌ ADP + Propionyl phosphate  (cytosol)
   Genes: 47770__SBML_DOT,SBML_DOT__peg_._1245 or 47770__SBML_DOT,SBML_DOT__peg_._2318 or 47770__SBML_DOT,SBML_DOT__peg_._415

5. 3-oxopropanoate:NADP+ oxidoreductase (CoA-malonylating) (rxn00532_c), EC 1.2.1.-, 1.2.1.18, 1.2.1.75
   NADP + CoA + 3-Oxopropanoate ⇌ NADPH + H+ + Malonyl-CoA  (cytosol)
   Genes: 47770__SBML_DOT,SBML_DOT__peg_._1495

6. 2-Hydroxybutyrate:NAD+ oxidoreductase (rxn00741_c), EC 1.1.1.27
   NAD + 2-Hydroxybutyrate ⇌ NADH + H+ + 2-Oxobutyrate  (cytosol)
   Genes: 47770__SBML_DOT,SBML_DOT__peg_._1048 or 47770__SBML_DOT,SBML_DOT__peg_._2030 or 47770__SBML_DOT,SBML_DOT__peg_._508

Genes: 47770__SBML_DOT,SBML_DOT__peg_._399, 47770__SBML_DOT,SBML_DOT__peg_._1495, 47770__SBML_DOT,SBML_DOT__peg_._1278, 47770__SBML_DOT,SBML_DOT__peg_._1245, 47770__SBML_DOT,SBML_DOT__peg_._2318, 47770__SBML_DOT,SBML_DOT__peg_._415, 47770__SBML_DOT,SBML_DOT__peg_._1048, 47770__SBML_DOT,SBML_DOT__peg_._2030, 47770__SBML_DOT,SBML_DOT__peg_._508